Fructose and mannose metabolism in Moraxella catarrhalis 46P47B1
Subsystem of AGORA2 Moraxella catarrhalis 46P47B1, a genome-scale metabolic model of Moraxella catarrhalis 46P47B1, version 2.01. It holds 6 reactions and 10 genes.
Reactions are grouped by the subsystem they have in other AGORA2 strains.

1. D-Fructose 1-Phosphate D-Glyceraldehyde-3-Phosphate-Lyase, EC 4.1.2.13
   D-Fructose 1-phosphate <-> Dihydroxyacetone phosphate + D-Glyceraldehyde  (cytoplasm)
   Genes: E9M_RS03980

2. Fructose-2, 6-Bisphosphate 2-Phosphatase, EC 3.1.3.46
   beta-D-fructofuranose 2,6-bisphosphate(4-) + H2O -> D-Fructose 6-phosphate + phosphate  (cytoplasm)
   Genes: DQN50_RS01505 [WP_003657791.1] or E9M_RS04680

3. ADP:D-fructose-6-phosphate 1-phosphotransferase
   ADP + D-Fructose 6-phosphate <-> AMP + D-Fructose 1,6-bisphosphate + H+  (cytoplasm)
   Genes: E9M_RS05710

4. Phosphomannomutase, EC 5.4.2.8
   D-Mannose 1-phosphate <-> D-Mannose 6-phosphate  (cytoplasm)
   Genes: E9M_RS06175 or WP_036331958.1

5. salicylaldehyde:NAD+ oxidoreductase
   H2O + NAD+ + Salicylaldehyde <-> 2 H+ + NADH + Salicylic acid, o-Hydroxybenzoic acid  (cytoplasm)
   Genes: E9M_RS08325 or asd [WP_003657455.1]

6. xylose isomerase, EC 5.3.1.5
   D-glucose <-> D-Fructose  (cytoplasm)
   Genes: WP_003663457.1 or E9M_RS03820

Genes: E9M_RS05710, E9M_RS03980, DQN50_RS01505, E9M_RS04680, E9M_RS06175, WP_036331958.1, E9M_RS08325, asd, WP_003663457.1, E9M_RS03820